One subsystem of 438033.10 (emmamglass/ProbioticsAndWomensHealth), a genome-scale metabolic model of Ruminococcus gauvreauii: 16 reactions and 37 genes.
The model file names no subsystems; reactions are grouped by the subsystem or pathway that their identifiers have in BiGG, VMH, KEGG or MetaCyc, so a group may be only a fragment of its pathway.
The model names genes by KEGG entries, such as ssm:Spirs_1173. These are probably homologs, not this organism's own genes.

reaction | equation | compartment | EC | gene rule | PMID
Ribokinase | D-Ribose + ATP <=> ribose-5-phosphate + ADP + H+ | cytosol | 2.7.1.15 | ssm:Spirs_1173 or mbj:KQ51_01759 or byl:A4V09_09790 or ncv:NCAV_0152 or thq:T2812B_09120 or lacy:A4V08_32900 or bpro:PMF13cell1_03371 or pvl:AOB99_08105 or thf:MA03_02065 or bprs:CK3_34630 or pvg:CRN77_12695 | -
5-phosphoribose isomerase | ribose-5-phosphate <=> D-Ribulose5-phosphate | cytosol | 5.3.1.6 | acac:EYQ97_15130 or taz:TREAZ_3642 or cbe:Cbei_2367 | -
Erythrose-4-Phosphate Epimerase | D-Ribulose5-phosphate <=> D-Xylulose5-phosphate | cytosol | 5.1.3.1 | bpro:PMF13cell1_04934 | -
Transketolase | alpha-D-Ribose 5-phosphate + D-Xylulose5-phosphate <=> Sedoheptulose7-phosphate + Glyceraldehyde3-phosphate | cytosol | 2.2.1.1 | blab:EYS05_07485 or ccl:Clocl_1012 or ccl:Clocl_1013 or clo:HMPREF0868_0013 or cale:FDN13_09905 or blab:EYS05_07490 | -
D-Fructose 6-phosphate:D-glyceraldehyde-3-phosphate glycolaldehyde transferase | D-Xylulose5-phosphate + D-Erythrose4-phosphate <=> Glyceraldehyde3-phosphate + 6-O-phosphonato-beta-D-fructofuranose | cytosol | 2.2.1.1 | blab:EYS05_07485 or ccl:Clocl_1012 or ccl:Clocl_1013 or clo:HMPREF0868_0013 or cale:FDN13_09905 or blab:EYS05_07490 | -
2-Deoxy-D-Ribose-5-Phosphate Acetaldehyde-Lyase (D-Glyceraldehyde-3-Phosphate-Forming) | deoxyribose-5-phosphate <=> Acetaldehyde + Glyceraldehyde3-phosphate | cytosol | 4.1.2.4 | tid:Thein_0176 or anr:Ana3638_07630 | -
Transaldolase | Glyceraldehyde3-phosphate + Sedoheptulose7-phosphate <=> D-fructose-6-phosphate + D-Erythrose4-phosphate | cytosol | 2.2.1.2 | sbu:SpiBuddy_0517 | -
D-Arabino-Hex-3-Ulose-6-Phosphate Isomerase | D-arabino-6-Phospho-hex-3-ulose <=> 6-O-phosphonato-beta-D-fructofuranose | cytosol | 5.3.1.27 | arz:AUT26_19925 | -
Phosphogluconate Dehydrogenase (Decarboxylating) | NADP + 6-Phospho-D-gluconate <=> NADPH + CO2 + D-Ribulose5-phosphate | cytosol | 1.1.1.351, 1.1.1.44 | mkr:MKOR_00050 or snu:SPNA45_01674 | -
5-phosphoribose pyrophosphorylase | ATP + ribose-5-phosphate <=> AMP + H+ + PRPP | cytosol | 2.7.6.1 | blau:DQQ01_14095 or rum:CK1_12820 | -
glyceraldehyde ferredoxin oxidoreductase | H2O + D-Glyceraldehyde + Oxidizedferredoxin <=> 3 H+ + Glycerate + Reducedferredoxin | cytosol | 1.2.7.5 | dov:DSCO28_05740 | -
ATP:(R)-glycerate 2-phosphotransferase | ATP + Glycerate <=> ADP + H+ + 2-Phospho-D-glycerate | cytosol | 2.7.1.-, 2.7.1.165, 2.7.1.31 | caer:CSV91_07250 or hsd:SD1D_2289 | -
Phosphoglucomutase | Ribose 1-phosphate <=> alpha-D-Ribose 5-phosphate | cytosol | 5.4.2.2, 5.4.2.7 | blau:DQQ01_13650 or rgn:RGna_07695 or salx:SALLE_v1c03860 | -
2-Deoxy-D-ribose 1-phosphate 1,5-phosphomutase | deoxyribose-1-phosphate <=> deoxyribose-5-phosphate | cytosol | 5.4.2.7 | rgn:RGna_07695 | -
Deoxyribokinase | deoxyribose-5-phosphate + ADP + H+ <=> Thyminose + ATP | cytosol | 2.7.1.15 | ssm:Spirs_1173 or mbj:KQ51_01759 or byl:A4V09_09790 or ncv:NCAV_0152 or thq:T2812B_09120 or lacy:A4V08_32900 or bpro:PMF13cell1_03371 or pvl:AOB99_08105 or thf:MA03_02065 or bprs:CK3_34630 or pvg:CRN77_12695 | -
6-Phosphogluconolactonase | 6-phospho-D-glucono-1-5-lactone + H2O <=> 6-Phospho-D-gluconate + H+ | cytosol | 3.1.1.31 | byl:A4V09_12340 or scc:Spico_0154 | -

Subsystem: Pentose phosphate pathway